Reactions with no subsystem in an organism or community that the file does not name (part 6 of 7)
Subsystem of Thiobacillus_2-1 (MedicineAndTheMicrobiome/AnalysisTools), a genome-scale metabolic model of an organism or community that the file does not name. It holds 1066 reactions.

765. fatty-acid--CoA ligase (octadecanoate) (rxn09449), EC 6.2.1.3
   ATP_cytosolic + H_cytosolic + CoA_cytosolic + ocdca_cytosolic => AMP_cytosolic + PPi_cytosolic + strcoa_cytosolic  (cytoplasm)

766. stearoyl-glycerol-3-phosphate O-acyltransferase (rxn10204), EC 2.3.1.15
   Glycerol-3-phosphate_cytosolic + strcoa_cytosolic => CoA_cytosolic + 1-octadecanoyl-sn-glycerol-3-phosphate_cytosolic  (cytoplasm)

767. fatty-acid--CoA ligase (hexadecenoate), peroxisomal (rxn09450)
   ATP_cytosolic + H_cytosolic + CoA_cytosolic + hexadecenoate_cytosolic => AMP_cytosolic + PPi_cytosolic + Hexadecenoyl-CoA_cytosolic  (cytoplasm)

768. NADH dehydrogenase (menaquinone-8 & 0 protons) (rxn08971), EC 1.6.5.3
   H_cytosolic + NADH_cytosolic + Menaquinone-8_cytosolic => NAD_cytosolic + Menaquinol-8_cytosolic  (cytoplasm)

769. fumarate reductase (rxn08527), EC 1.3.99.1
   Fumarate_cytosolic + Menaquinol-8_cytosolic <=> Succinate_cytosolic + Menaquinone-8_cytosolic  (cytoplasm)

770. dihydroorotic acid (menaquinone-8) (rxn08336), EC 1.3.3.1
   S-Dihydroorotate_cytosolic + Menaquinone-8_cytosolic => Orotate_cytosolic + Menaquinol-8_cytosolic  (cytoplasm)

771. Trimethylamine N-oxide reductase (menaquinol 8) (rxn09313)
   H_cytosolic + Menaquinol-8_cytosolic + CH33NO_cytosolic <=> H2O_cytosolic + Menaquinone-8_cytosolic + CH33N_cytosolic  (cytoplasm)

772. Guanosine 5'-monophosphate phosphohydrolase (rxn00913), EC 3.1.3.5
   H2O_cytosolic + GMP_cytosolic => Phosphate_cytosolic + H_cytosolic + Guanosine_cytosolic  (cytoplasm)

773. Phospholipase A1 (phosphatidate, n-C14:0) (periplasm) (rxn09124), EC 3.1.1.32
   H2O_cytosolic + 1-2-ditetradecanoyl-sn-glycerol-3-phosphate_cytosolic <=> H_cytosolic + Myristic-acid_cytosolic + 2-tetradecanoyl-sn-glycerol-3-phosphate_cytosolic  (cytoplasm)

774. Phospholipase A1 (phosphatidate, n-C14:1) (periplasm) (rxn09125), EC 3.1.1.32
   H2O_cytosolic + 1-2-ditetradec-7-enoyl-sn-glycerol-3-phosphate_cytosolic <=> H_cytosolic + tetradecenoate_cytosolic + 2-tetradec-7-enoyl-sn-glycerol-3-phosphate_cytosolic  (cytoplasm)

775. Phospholipase A1 (phosphatidate, n-C16:0) (periplasm) (rxn09126), EC 3.1.1.32
   H2O_cytosolic + 1-2-dihexadecanoyl-sn-glycerol-3-phosphate_cytosolic <=> H_cytosolic + Palmitate_cytosolic + 2-hexadecanoyl-sn-glycerol-3-phosphate_cytosolic  (cytoplasm)

776. Phospholipase A1 (phosphatidate, n-C16:1) (periplasm) (rxn09127), EC 3.1.1.32
   H2O_cytosolic + 1-2-dihexadec-9-enoyl-sn-glycerol-3-phosphate_cytosolic <=> H_cytosolic + hexadecenoate_cytosolic + 2-hexadec-9-enoyl-sn-glycerol-3-phosphate_cytosolic  (cytoplasm)

777. Phospholipase A1 (phosphatidate, n-C18:0) (periplasm) (rxn09128), EC 3.1.1.32
   H2O_cytosolic + 1-2-dioctadecanoyl-sn-glycerol-3-phosphate_cytosolic <=> H_cytosolic + ocdca_cytosolic + 2-octadecanoyl-sn-glycerol-3-phosphate_cytosolic  (cytoplasm)

778. Phospholipase A1 (phosphatidate, n-C18:1) (periplasm) (rxn09129), EC 3.1.1.32
   H2O_cytosolic + 1-2-dioctadec-11-enoyl-sn-glycerol-3-phosphate_cytosolic <=> H_cytosolic + octadecenoate_cytosolic + 2-octadec-11-enoyl-sn-glycerol-3-phosphate_cytosolic  (cytoplasm)

779. Phospholipase A1 (phosphatidylethanolamine, n-C14:0) (periplasm) (rxn09131), EC 3.1.1.32
   H2O_cytosolic + phosphatidylethanolamine-ditetradecanoyl_cytosolic <=> H_cytosolic + Myristic-acid_cytosolic + 2-Acyl-sn-glycero-3-phosphoethanolamine-tetradecanoyl_cytosolic  (cytoplasm)

780. Phospholipase A1 (phosphatidylethanolamine, n-C14:1) (periplasm) (rxn09132), EC 3.1.1.32
   H2O_cytosolic + phosphatidylethanolamine-ditetradec-7-enoyl_cytosolic <=> H_cytosolic + tetradecenoate_cytosolic + 2-Acyl-sn-glycero-3-phosphoethanolamine-tetradec-7-enoyl_cytosolic  (cytoplasm)

781. Phospholipase A1 (phosphatidylethanolamine, n-C16:0) (periplasm) (rxn09133), EC 3.1.1.32
   H2O_cytosolic + phosphatidylethanolamine-dihexadecanoyl_cytosolic <=> H_cytosolic + Palmitate_cytosolic + 2-Acyl-sn-glycero-3-phosphoethanolamine-n-C16-0_cytosolic  (cytoplasm)

782. Phospholipase A1 (phosphatidylethanolamine, n-C16:1) (periplasm) (rxn09134), EC 3.1.1.32
   H2O_cytosolic + phosphatidylethanolamine-dihexadec-9enoyl_cytosolic <=> H_cytosolic + hexadecenoate_cytosolic + 2-Acyl-sn-glycero-3-phosphoethanolamine-hexadec-9-enoyl_cytosolic  (cytoplasm)

783. Phospholipase A1 (phosphatidylethanolamine, n-C18:0) (periplasm) (rxn09135), EC 3.1.1.32
   H2O_cytosolic + phosphatidylethanolamine-dioctadecanoyl_cytosolic <=> H_cytosolic + ocdca_cytosolic + 2-Acyl-sn-glycero-3-phosphoethanolamine-n-C18-0_cytosolic  (cytoplasm)

784. Phospholipase A1 (phosphatidylethanolamine, n-C18:1) (periplasm) (rxn09136), EC 3.1.1.32
   H2O_cytosolic + phosphatidylethanolamine-dioctadec-11-enoyl_cytosolic <=> H_cytosolic + octadecenoate_cytosolic + 2-Acyl-sn-glycero-3-phosphoethanolamine-octadec-11-enoyl_cytosolic  (cytoplasm)

785. Phospholipase A1 (phosphatidylglycerol, n-C14:0) (periplasm) (rxn09138), EC 3.1.1.32
   H2O_cytosolic + Phosphatidylglycerol-ditetradecanoyl_cytosolic <=> H_cytosolic + Myristic-acid_cytosolic + 2-Acyl-sn-glycero-3-phosphoglycerol-tetradecanoyl_cytosolic  (cytoplasm)

786. Phospholipase A1 (phosphatidylglycerol, n-C14:1) (periplasm) (rxn09139), EC 3.1.1.32
   H2O_cytosolic + Phosphatidylglycerol-ditetradec-7-enoyl_cytosolic <=> H_cytosolic + tetradecenoate_cytosolic + 2-Acyl-sn-glycero-3-phosphoglycerol-tetradec-7-enoyl_cytosolic  (cytoplasm)

787. Phospholipase A1 (phosphatidylglycerol, n-C16:0) (periplasm) (rxn09140), EC 3.1.1.32
   H2O_cytosolic + Phosphatidylglycerol-dihexadecanoyl_cytosolic <=> H_cytosolic + Palmitate_cytosolic + 2-Acyl-sn-glycero-3-phosphoglycerol-hexadecanoyl_cytosolic  (cytoplasm)

788. Phospholipase A1 (phosphatidylglycerol, n-C16:1) (periplasm) (rxn09141), EC 3.1.1.32
   H2O_cytosolic + Phosphatidylglycerol-dihexadec-9-enoyl_cytosolic <=> H_cytosolic + hexadecenoate_cytosolic + 2-Acyl-sn-glycero-3-phosphoglycerol-hexadec-9-enoyl_cytosolic  (cytoplasm)

789. Phospholipase A1 (phosphatidylglycerol, n-C18:0) (periplasm) (rxn09142), EC 3.1.1.32
   H2O_cytosolic + Phosphatidylglycerol-dioctadecanoyl_cytosolic <=> H_cytosolic + ocdca_cytosolic + 2-Acyl-sn-glycero-3-phosphoglycerol-octadecanoyl_cytosolic  (cytoplasm)

790. Phospholipase A1 (phosphatidylglycerol, n-C18:1) (periplasm) (rxn09143), EC 3.1.1.32
   H2O_cytosolic + Phosphatidylglycerol-dioctadec-11-enoyl_cytosolic <=> H_cytosolic + octadecenoate_cytosolic + 2-Acyl-sn-glycero-3-phosphoglycerol-octadec-11-enoyl_cytosolic  (cytoplasm)

791. Phospholipase A2 (phosphatidylethanolamine, n-C14:0) (periplasm) (rxn09152), EC 3.1.1.4
   H2O_cytosolic + phosphatidylethanolamine-ditetradecanoyl_cytosolic <=> H_cytosolic + Myristic-acid_cytosolic + 1-Acyl-sn-glycero-3-phosphoethanolamine-tetradecanoyl_cytosolic  (cytoplasm)

792. Phospholipase A2 (phosphatidylethanolamine, n-C14:1) (periplasm) (rxn09153), EC 3.1.1.4
   H2O_cytosolic + phosphatidylethanolamine-ditetradec-7-enoyl_cytosolic <=> H_cytosolic + tetradecenoate_cytosolic + 1-Acyl-sn-glycero-3-phosphoethanolamine-tetradec-7-enoyl_cytosolic  (cytoplasm)

793. Phospholipase A2 (phosphatidylethanolamine, n-C16:0) (periplasm) (rxn09154), EC 3.1.1.4
   H2O_cytosolic + phosphatidylethanolamine-dihexadecanoyl_cytosolic <=> H_cytosolic + Palmitate_cytosolic + 1-Acyl-sn-glycero-3-phosphoethanolamine-hexadecanoyl_cytosolic  (cytoplasm)

794. Phospholipase A2 (phosphatidylethanolamine, n-C16:1) (periplasm) (rxn09155), EC 3.1.1.4
   H2O_cytosolic + phosphatidylethanolamine-dihexadec-9enoyl_cytosolic <=> H_cytosolic + hexadecenoate_cytosolic + 1-Acyl-sn-glycero-3-phosphoethanolamine-hexadec-9-enoyl_cytosolic  (cytoplasm)

795. Phospholipase A2 (phosphatidylethanolamine, n-C18:0) (periplasm) (rxn09156), EC 3.1.1.4
   H2O_cytosolic + phosphatidylethanolamine-dioctadecanoyl_cytosolic <=> 3 H_cytosolic + ocdca_cytosolic + L-2-Lysophosphatidylethanolamine_cytosolic  (cytoplasm)

796. Phospholipase A2 (phosphatidylethanolamine, n-C18:1) (periplasm) (rxn09157), EC 3.1.1.4
   H2O_cytosolic + phosphatidylethanolamine-dioctadec-11-enoyl_cytosolic <=> H_cytosolic + octadecenoate_cytosolic + L-2-Lysophosphatidylethanolamine_cytosolic  (cytoplasm)

797. Phospholipase A2 (phosphatidylglycerol, n-C14:0) (periplasm) (rxn09159), EC 3.1.1.4
   H2O_cytosolic + Phosphatidylglycerol-ditetradecanoyl_cytosolic <=> H_cytosolic + Myristic-acid_cytosolic + 1-Acyl-sn-glycero-3-phosphoglycerol-tetradecanoyl_cytosolic  (cytoplasm)

798. Phospholipase A2 (phosphatidylglycerol, n-C14:1) (periplasm) (rxn09160), EC 3.1.1.4
   H2O_cytosolic + Phosphatidylglycerol-ditetradec-7-enoyl_cytosolic <=> H_cytosolic + tetradecenoate_cytosolic + 1-Acyl-sn-glycero-3-phosphoglycerol-tetradec-7-enoyl_cytosolic  (cytoplasm)

799. Phospholipase A2 (phosphatidylglycerol, n-C16:0) (periplasm) (rxn09161), EC 3.1.1.4
   H2O_cytosolic + Phosphatidylglycerol-dihexadecanoyl_cytosolic <=> H_cytosolic + Palmitate_cytosolic + 1-Acyl-sn-glycero-3-phosphoglycerol-hexadecanoyl_cytosolic  (cytoplasm)

800. Phospholipase A2 (phosphatidylglycerol, n-C16:1) (periplasm) (rxn09162), EC 3.1.1.4
   H2O_cytosolic + Phosphatidylglycerol-dihexadec-9-enoyl_cytosolic <=> H_cytosolic + hexadecenoate_cytosolic + 1-Acyl-sn-glycero-3-phosphoglycerol-hexadec-9-enoyl_cytosolic  (cytoplasm)

801. Phospholipase A2 (phosphatidylglycerol, n-C18:0) (periplasm) (rxn09163), EC 3.1.1.4
   H2O_cytosolic + Phosphatidylglycerol-dioctadecanoyl_cytosolic <=> H_cytosolic + ocdca_cytosolic + 1-Acyl-sn-glycero-3-phosphoglycerol-octadecanoyl_cytosolic  (cytoplasm)

802. Phospholipase A2 (phosphatidylglycerol, n-C18:1) (periplasm) (rxn09164), EC 3.1.1.4
   H2O_cytosolic + Phosphatidylglycerol-dioctadec-11-enoyl_cytosolic <=> H_cytosolic + octadecenoate_cytosolic + 1-Acyl-sn-glycero-3-phosphoglycerol-octadec-11-enoyl_cytosolic  (cytoplasm)

803. cytochrome oxidase bo3 (ubiquinol-8: 2.5 protons) (rxn10113)
   2.5 H_cytosolic [cytoplasm] + 0.5 O2_cytosolic [cytoplasm] + Ubiquinol-8_cytosolic [cytoplasm] => H2O_cytosolic [cytoplasm] + 2.5 H_extracellular [extracellular] + Ubiquinone-8_cytosolic [cytoplasm]

804. Xanthosine-5'-phosphate:L-glutamine amido-ligase (AMP-forming) (rxn00917), EC 6.3.5.2
   H2O_cytosolic + ATP_cytosolic + L-Glutamine_cytosolic + XMP_cytosolic => AMP_cytosolic + H_cytosolic + PPi_cytosolic + L-Glutamate_cytosolic + GMP_cytosolic  (cytoplasm)

805. N-Succinyl-L-2,6-diaminoheptanedioate:2-ocoglytarate (rxn03087), EC 2.6.1.17
   2-Oxoglutarate_cytosolic + N-Succinyl-L-2-6-diaminopimelate_cytosolic <=> L-Glutamate_cytosolic + N-Succinyl-L-2-amino-6-oxopimelate_cytosolic  (cytoplasm)

806. O-Phospho-4-hydroxy-L-threonine:2-oxoglutarate aminotransferase (rxn03445), EC 2.6.1.52
   2-Oxoglutarate_cytosolic + 4-Phosphonooxy-threonine_cytosolic <=> L-Glutamate_cytosolic + 2-Oxo-3-hydroxy-4-phosphobutanoate_cytosolic  (cytoplasm)

807. aminopeptidase (rxn12634)
   H2O_cytosolic + gly-glu-L_cytosolic <=> L-Glutamate_cytosolic + Glycine_cytosolic  (cytoplasm)

808. aminopeptidase (rxn12640)
   H2O_cytosolic + ala-L-glu-L_cytosolic <=> L-Glutamate_cytosolic + L-Alanine_cytosolic  (cytoplasm)

809. aminopeptidase (rxn12633), EC 3.4.13.18
   H2O_cytosolic + ala-L-asp-L_cytosolic <=> L-Aspartate_cytosolic + L-Alanine_cytosolic  (cytoplasm)

810. aminopeptidase (rxn12636)
   H2O_cytosolic + H_cytosolic + met-L-ala-L_cytosolic <=> L-Methionine_cytosolic + L-Alanine_cytosolic  (cytoplasm)

811. aminopeptidase (rxn12639), EC 3.4.13.18
   H2O_cytosolic + Ala-Gln_cytosolic <=> L-Glutamine_cytosolic + L-Alanine_cytosolic  (cytoplasm)

812. aminopeptidase (rxn12641), EC 3.4.13.18
   H2O_cytosolic + L-alanylglycine_cytosolic <=> Glycine_cytosolic + L-Alanine_cytosolic  (cytoplasm)

813. aminopeptidase (rxn12642), EC 3.4.13.18
   H2O_cytosolic + Ala-His_cytosolic <=> L-Alanine_cytosolic + L-Histidine_cytosolic  (cytoplasm)

814. aminopeptidase (rxn12643), EC 3.4.13.18
   H2O_cytosolic + Ala-Leu_cytosolic <=> L-Alanine_cytosolic + L-Leucine_cytosolic  (cytoplasm)

815. aminopeptidase (rxn12644)
   H2O_cytosolic + ala-L-Thr-L_cytosolic <=> L-Alanine_cytosolic + L-Threonine_cytosolic  (cytoplasm)

816. L-threonine ammonia-lyase (rxn00737), EC 4.3.1.19
   L-Threonine_cytosolic => NH3_cytosolic + 2-Oxobutyrate_cytosolic  (cytoplasm)

817. (S)-2-Aceto-2-hydroxybutanoate pyruvate-lyase (carboxylating) (rxn03194), EC 2.2.1.6
   2-Hydroxyethyl-ThPP_cytosolic + 2-Oxobutyrate_cytosolic <=> TPP_cytosolic + 2-Aceto-2-hydroxybutanoate_cytosolic  (cytoplasm)

818. Undecaprenyl-diphospho-N-acetylmuramoyl-(N-acetylglucosamine)- (rxn03407), EC 6.3.5.-
   ATP_cytosolic + NH3_cytosolic + Undecaprenyl-diphospho-N-acetylmuramoyl-N-acetylglucosamine-L-alanyl-gamma-D-glutamyl-L-lysyl-D-alanyl-D-alanine_cytosolic => Phosphate_cytosolic + H_cytosolic + ADP_cytosolic + Undecaprenyl-diphospho-N-acetylmuramoyl-N-acetylglucosamine-L-alanyl-D-isoglutaminyl-L-lysyl-D-alanyl-D-alanine_cytosolic  (cytoplasm)

819. Hydrogenase (Demethylmenaquinone-8: 2 protons) (rxn10117), EC 1.18.99.1
   2 H_cytosolic [cytoplasm] + H2_cytosolic [cytoplasm] + 2-Demethylmenaquinone-8_cytosolic [cytoplasm] => 2 H_extracellular [extracellular] + 2-Demethylmenaquinol-8_cytosolic [cytoplasm]

820. fumarate transport in/out via proton symport (rxn05561_Irreversible), EC 2.A.56.-.-
   H_extracellular [extracellular] + Fumarate_extracellular [extracellular] => H_cytosolic [cytoplasm] + Fumarate_cytosolic [cytoplasm]

821. 1-(5'-Phosphoribosyl)-5-amino-4-(N-succinocarboxamide)-imidazole (rxn03136), EC 4.3.2.2
   SAICAR_cytosolic <=> Fumarate_cytosolic + AICAR_cytosolic  (cytoplasm)

822. succinate dehydrogenase (irreversible) (rxn09272), EC 1.3.5.1, 1.3.99.1
   Succinate_cytosolic + Ubiquinone-8_cytosolic <=> Fumarate_cytosolic + Ubiquinol-8_cytosolic  (cytoplasm)

823. hydrogenase (ubiquinone-8: 2 protons) (rxn10118), EC 1.18.99.1
   2 H_cytosolic [cytoplasm] + H2_cytosolic [cytoplasm] + Ubiquinone-8_cytosolic [cytoplasm] => 2 H_extracellular [extracellular] + Ubiquinol-8_cytosolic [cytoplasm]

824. succinate transporter in/out via proton symport (rxn05654), EC 2.A.56.-.-
   H_extracellular [extracellular] + Succinate_extracellular [extracellular] => H_cytosolic [cytoplasm] + Succinate_cytosolic [cytoplasm]

825. Hydrogenase (menaquinone8: 2 protons) (rxn10119), EC 1.18.99.1
   2 H_cytosolic [cytoplasm] + H2_cytosolic [cytoplasm] + Menaquinone-8_cytosolic [cytoplasm] => 2 H_extracellular [extracellular] + Menaquinol-8_cytosolic [cytoplasm]

826. Thiamine transport in via proton symport (rxn09657)
   H_extracellular [extracellular] + Thiamin_extracellular [extracellular] => H_cytosolic [cytoplasm] + Thiamin_cytosolic [cytoplasm]

827. Nitrate reductase (Ubiquinol-8) (rxn10120), EC 1.7.99.4
   2 H_cytosolic [cytoplasm] + Nitrate_cytosolic [cytoplasm] + Ubiquinol-8_cytosolic [cytoplasm] => H2O_cytosolic [cytoplasm] + 2 H_extracellular [extracellular] + Nitrite_cytosolic [cytoplasm] + Ubiquinone-8_cytosolic [cytoplasm]

828. citrate hydro-lyase (rxn00974), EC 4.2.1.3, 4.2.1.4
   Citrate_cytosolic <=> H2O_cytosolic + cis-Aconitate_cytosolic  (cytoplasm)

829. isocitrate hydro-lyase (rxn01388), EC 4.2.1.3
   Isocitrate_cytosolic <=> H2O_cytosolic + cis-Aconitate_cytosolic  (cytoplasm)

830. 2-Phosphoglycolate phosphohydrolase (rxn00980), EC 3.1.3.18
   H2O_cytosolic + 2-Phosphoglycolate_cytosolic => Phosphate_cytosolic + H_cytosolic + Glycolate_cytosolic  (cytoplasm)

831. Nitrate reductase (Menaquinol-8) (rxn10121)
   2 H_cytosolic [cytoplasm] + Nitrate_cytosolic [cytoplasm] + Menaquinol-8_cytosolic [cytoplasm] => H2O_cytosolic [cytoplasm] + 2 H_extracellular [extracellular] + Nitrite_cytosolic [cytoplasm] + Menaquinone-8_cytosolic [cytoplasm]

832. O-Phospho-L-homoserine phospho-lyase (adding water) (rxn01069), EC 4.2.3.1, 4.2.99.2
   H2O_cytosolic + O-Phospho-L-homoserine_cytosolic => Phosphate_cytosolic + H_cytosolic + L-Threonine_cytosolic  (cytoplasm)

833. NADH dehydrogenase (ubiquinone-8 & 3.5 protons) (rxn10122), EC 1.6.5.3
   4 H_cytosolic [cytoplasm] + NADH_cytosolic [cytoplasm] + Ubiquinone-8_cytosolic [cytoplasm] <=> 4 H_extracellular [extracellular] + NAD_cytosolic [cytoplasm] + Ubiquinol-8_cytosolic [cytoplasm]

834. NAD(P) transhydrogenase (rxn10125), EC 1.6.1.1
   NADP_cytosolic [cytoplasm] + NADH_cytosolic [cytoplasm] + 2 H_extracellular [extracellular] => 2 H_cytosolic [cytoplasm] + NADPH_cytosolic [cytoplasm] + NAD_cytosolic [cytoplasm]

835. cytochrome oxidase bd (menaquinol-8: 2 protons) (rxn10806)
   2 H_cytosolic [cytoplasm] + 0.5 O2_cytosolic [cytoplasm] + Menaquinol-8_cytosolic [cytoplasm] => H2O_cytosolic [cytoplasm] + 2 H_extracellular [extracellular] + Menaquinone-8_cytosolic [cytoplasm]

836. 3-Phospho-D-glyceroyl phosphate phosphohydrolase (rxn01103), EC 3.6.1.7
   H2O_cytosolic + 1-3-Bisphospho-D-glycerate_cytosolic => Phosphate_cytosolic + 2 H_cytosolic + 3-Phosphoglycerate_cytosolic  (cytoplasm)

837. 2-Phospho-D-glycerate 2,3-phosphomutase (rxn01106), EC 5.4.2.1, 5.4.2.11, 5.4.2.12
   2-Phospho-D-glycerate_cytosolic <=> 3-Phosphoglycerate_cytosolic  (cytoplasm)

838. cob(II)yrinic acid-a,c-diamide:FMN oxidoreductase (rxn11650), EC 1.16.8.1
   2 CobIIyrinate-diamide_cytosolic + FMNH2_cytosolic <=> 2 H_cytosolic + FMN_cytosolic + 2 CobIyrinate-diamide_cytosolic  (cytoplasm)

839. ATP:FMN adenylyltransferase (rxn00122), EC 2.7.7.2
   ATP_cytosolic + FMN_cytosolic => PPi_cytosolic + FAD_cytosolic  (cytoplasm)

840. Succinate:(acceptor) oxidoreductase (rxn00288_SUCD1i), EC 1.3.99.1
   FAD_cytosolic + Succinate_cytosolic => FADH2_cytosolic + Fumarate_cytosolic  (cytoplasm)

841. succinate dehyrdogenase (rxn10126)
   FADH2_cytosolic + Ubiquinone-8_cytosolic => FAD_cytosolic + Ubiquinol-8_cytosolic  (cytoplasm)

842. Sulfite reduction via NADPH (Sulfite_Reduction)
   3 H_cytosolic + 3 NADPH_cytosolic + Sulfite_cytosolic => 3 H2O_cytosolic + 3 NADP_cytosolic + H2S_cytosolic  (cytoplasm)

843. 2'-Deoxycytidine 5'-monophosphate phosphohydrolase (rxn01218), EC 3.1.3.-, 3.1.3.5
   H2O_cytosolic + dCMP_cytosolic => Phosphate_cytosolic + H_cytosolic + Deoxycytidine_cytosolic  (cytoplasm)

844. U6+ transport (u6t)
   ATP_cytosolic [cytoplasm] + H_cytosolic [cytoplasm] + hexavalent uranium (periplasm) [periplasm] => Phosphate_cytosolic [cytoplasm] + ADP_cytosolic [cytoplasm] + H_extracellular [extracellular] + hexavalent uranium (extracellular) [extracellular]

845. Octadecanoate transport via proton symport (rxn10161)
   H_extracellular [extracellular] + ocdca_extracellular [extracellular] => H_cytosolic [cytoplasm] + ocdca_cytosolic [cytoplasm]

846. Hexadecanoate transport via proton symport (rxn10162)
   H_extracellular [extracellular] + Palmitate_extracellular [extracellular] => H_cytosolic [cytoplasm] + Palmitate_cytosolic [cytoplasm]

847. Tetradecanoate transport via proton symport (rxn10163)
   H_extracellular [extracellular] + Myristic-acid_extracellular [extracellular] => H_cytosolic [cytoplasm] + Myristic-acid_cytosolic [cytoplasm]

848. ammonia reaction (ar)
   H_extracellular + Ammonia (extracellular) <=> NH3_extracellular  (extracellular)

849. Ammonia transport via diffusion (rxn05466)
   NH3_extracellular [extracellular] <=> NH3_cytosolic [cytoplasm]

850. Undecaprenyl-diphospho-N-acetylmuramoyl-(N-acetylglucosamine)- (rxn03409), EC 6.3.1.2
   ATP_cytosolic + Undecaprenyl-diphospho-N-acetylmuramoyl-N-acetylglucosamine-L-ala-D-glu-meso-2-6-diaminopimeloyl-D-ala-D-ala_cytosolic + NH3_cytosolic => Phosphate_cytosolic + H_cytosolic + ADP_cytosolic + Undecaprenyl-diphospho-N-acetylmuramoyl-N-acetylglucosamine-L-alanyl-D-glutaminyl-meso-2-6-diaminopimeloyl-D-alanyl-D-alanine_cytosolic  (cytoplasm)

851. 2'-Deoxyguanosine 5'-monophosphate phosphohydrolase (rxn01445), EC 3.1.3.5
   H2O_cytosolic + dGMP_cytosolic => Phosphate_cytosolic + H_cytosolic + Deoxyguanosine_cytosolic  (cytoplasm)

852. 2'-Deoxyadenosine 5'-monophosphate phosphohydrolase (rxn01507), EC 3.1.3.5
   H2O_cytosolic + dAMP_cytosolic => Phosphate_cytosolic + H_cytosolic + Deoxyadenosine_cytosolic  (cytoplasm)

853. 5'-nucleotidase (dUMP) (rxn01521), EC 3.1.3.5
   H2O_cytosolic + dUMP_cytosolic => Phosphate_cytosolic + H_cytosolic + Deoxyuridine_cytosolic  (cytoplasm)

854. Nicotinamide ribonucleotide phosphohydrolase (rxn01670), EC 3.1.3.5
   H2O_cytosolic + Nicotinamide-ribonucleotide_cytosolic => Phosphate_cytosolic + H_cytosolic + N-Ribosylnicotinamide_cytosolic  (cytoplasm)

855. Xanthosine 5'-phosphate phosphohydrolase (rxn01961), EC 3.1.3.5
   H2O_cytosolic + XMP_cytosolic => Phosphate_cytosolic + H_cytosolic + Xanthosine_cytosolic  (cytoplasm)

856. N-Succinyl-LL-2,6-diaminoheptanedioate amidohydrolase (rxn01973_SDPDS), EC 3.5.1.18
   H2O_cytosolic + N-Succinyl-L-2-6-diaminopimelate_cytosolic => Succinate_cytosolic + LL-2-6-Diaminopimelate_cytosolic  (cytoplasm)

857. LL-2,6-Diaminoheptanedioate 2-epimerase (rxn01974), EC 5.1.1.7
   LL-2-6-Diaminopimelate_cytosolic <=> meso-2-6-Diaminopimelate_cytosolic  (cytoplasm)

858. UDP-N-acetylmuramoyl-L-alanyl-D-glutamate:meso-2,6- (rxn02011), EC 6.3.2.13
   ATP_cytosolic + meso-2-6-Diaminopimelate_cytosolic + UDP-N-acetylmuramoyl-L-alanyl-D-glutamate_cytosolic => Phosphate_cytosolic + H_cytosolic + ADP_cytosolic + UDP-N-acetylmuramoyl-L-alanyl-D-gamma-glutamyl-meso-2-6-diaminopimelate_cytosolic  (cytoplasm)

859. UDP-N-acetylmuramoyl-L-alanyl-D-glutamyl-meso-2,6- (rxn03164), EC 6.3.2.10, 6.3.2.15
   ATP_cytosolic + Ala-Ala_cytosolic + UDP-N-acetylmuramoyl-L-alanyl-D-gamma-glutamyl-meso-2-6-diaminopimelate_cytosolic => Phosphate_cytosolic + H_cytosolic + ADP_cytosolic + UDP-N-acetylmuramoyl-L-alanyl-D-glutamyl-6-carboxy-L-lysyl-D-alanyl-D-alanine_cytosolic  (cytoplasm)

860. UDPMurAc(oyl-L-Ala-D-gamma-Glu-L-Lys-D-Ala-D-Ala):undecaprenyl- (rxn03904_PAPPT3), EC 2.7.8.13
   UDP-N-acetylmuramoyl-L-alanyl-D-glutamyl-6-carboxy-L-lysyl-D-alanyl-D-alanine_cytosolic + Undecaprenylphosphate_cytosolic => UMP_cytosolic + Undecaprenyl-diphospho-N-acetylmuramoyl-L-alanyl-D-glutamyl-meso-2-6-diaminopimeloyl-D-alanyl-D-alanine_cytosolic  (cytoplasm)

861. UDP-N-acetylglucosamine-N-acetylmuramyl-(pentapeptide)pyrophosphoryl-undecaprenol N-acetylglucosamine transferase (rxn03408), EC 2.4.1.227
   UDP-N-acetylglucosamine_cytosolic + Undecaprenyl-diphospho-N-acetylmuramoyl-L-alanyl-D-glutamyl-meso-2-6-diaminopimeloyl-D-alanyl-D-alanine_cytosolic <=> UDP_cytosolic + Undecaprenyl-diphospho-N-acetylmuramoyl-N-acetylglucosamine-L-ala-D-glu-meso-2-6-diaminopimeloyl-D-ala-D-ala_cytosolic  (cytoplasm)

862. Peptidoglycan subunit synthesis, E coli (ecoli_PeptidoglycanSyn)
   Undecaprenyl-diphospho-N-acetylmuramoyl-N-acetylglucosamine-L-ala-D-glu-meso-2-6-diaminopimeloyl-D-ala-D-ala_cytosolic => H_cytosolic + Peptidoglycan subunit, E coli + Bactoprenyl-diphosphate_cytosolic  (cytoplasm)

863. Undecaprenyl-diphosphate phosphohydrolase (rxn03901), EC 3.6.1.27
   H2O_cytosolic + Bactoprenyl-diphosphate_cytosolic => Phosphate_cytosolic + H_cytosolic + Undecaprenylphosphate_cytosolic  (cytoplasm)

864. UDPMurAc(oyl-L-Ala-D-gamma-Glu-L-Lys-D-Ala-D-Ala):undecaprenyl- (rxn03903), EC 2.7.8.13
   Undecaprenylphosphate_cytosolic + UDPMurAcoyl-L-Ala-D-gamma-Glu-L-Lys-D-Ala-D-Ala_cytosolic <=> UMP_cytosolic + MurAcoyl-L-Ala-D-gamma-Glu-L-Lys-D-Ala-D-Ala-diphospho-undecaprenol_cytosolic  (cytoplasm)

865. UDP-N-acetylglucosamine-N-acetylmuramyl-(pentapeptide)pyrophosphoryl-undecaprenol N-acetylglucosamine transferase (rxn03933), EC 2.4.1.227
   UDP-N-acetylglucosamine_cytosolic + MurAcoyl-L-Ala-D-gamma-Glu-L-Lys-D-Ala-D-Ala-diphospho-undecaprenol_cytosolic <=> UDP_cytosolic + Undecaprenyl-diphospho-N-acetylmuramoyl-N-acetylglucosamine-L-alanyl-gamma-D-glutamyl-L-lysyl-D-alanyl-D-alanine_cytosolic  (cytoplasm)

866. UDP-2,3-bis(3-hydroxytetradecanoyl)-beta-D-glucosamine:2,3-bis-(3- (rxn03159), EC 2.4.1.182
   UDP-2-3-bis3-hydroxytetradecanoylglucosamine_cytosolic + Lipid-X_cytosolic <=> UDP_cytosolic + Lipid-A-disaccharide_cytosolic  (cytoplasm)

867. 2'-Deoxyuridine 5'-diphosphate:oxidized-thioredoxin (rxn06075), EC 1.17.4.1
   UDP_cytosolic + trdrd_cytosolic => H2O_cytosolic + trdox_cytosolic + dUDP_cytosolic  (cytoplasm)

868. L-Histidinol-phosphate phosphohydrolase (rxn02160), EC 3.1.3.15
   H2O_cytosolic + L-histidinol-phosphate_cytosolic => Phosphate_cytosolic + H_cytosolic + L-Histidinol_cytosolic  (cytoplasm)

869. Protoporphyrinogen-IX:oxygen oxidoreductase (rxn02304), EC 1.3.3.4
   3 O2_cytosolic + 2 ProtoporphyrinogenIX_cytosolic <=> 6 H2O_cytosolic + 2 Protoporphyrin_cytosolic  (cytoplasm)

870. 2-Dehydro-3-deoxy-D-octonate-8-phosphate (rxn02331), EC 2.5.1.55, 4.1.2.16
   H2O_cytosolic + Phosphoenolpyruvate_cytosolic + D-Arabinose5-phosphate_cytosolic => Phosphate_cytosolic + H_cytosolic + 3-Deoxy-D-manno-octulosonate8-phosphate_cytosolic  (cytoplasm)

871. 3-Deoxy-D-manno-octulosonate-8-phosphate 8-phosphohydrolase (rxn02404), EC 3.1.3.45
   H2O_cytosolic + 3-Deoxy-D-manno-octulosonate8-phosphate_cytosolic => Phosphate_cytosolic + H_cytosolic + KDO_cytosolic  (cytoplasm)

872. Nicotinate D-ribonucleotide phosphohydrolase (rxn02400), EC 3.1.3.5
   H2O_cytosolic + Nicotinate-ribonucleotide_cytosolic => Phosphate_cytosolic + H_cytosolic + Nicotinate-D-ribonucleoside_cytosolic  (cytoplasm)

873. Phosphoribosyl-ATP pyrophosphohydrolase (rxn02834), EC 3.6.1.31
   H2O_cytosolic + Phosphoribosyl-ATP_cytosolic => PPi_cytosolic + Phosphoribosyl-AMP_cytosolic  (cytoplasm)

874. 1-(5-phospho-D-ribosyl)-AMP 1,6-hydrolase (rxn02835), EC 3.5.4.19
   H2O_cytosolic + Phosphoribosyl-AMP_cytosolic <=> phosphoribosylformiminoaicar-phosphate_cytosolic  (cytoplasm)

875. N-(5'-Phospho-D-ribosylformimino)-5-amino-1- (rxn03175), EC 5.3.1.16
   phosphoribosylformiminoaicar-phosphate_cytosolic <=> phosphoribulosylformimino-AICAR-phosphate_cytosolic  (cytoplasm)

876. Imidazole-glycerol-3-phosphate synthase (rxn03135), EC 2.4.2.-, 4.1.3.-, 4.3.2.10
   L-Glutamine_cytosolic + phosphoribulosylformimino-AICAR-phosphate_cytosolic => H_cytosolic + L-Glutamate_cytosolic + D-erythro-imidazol-glycerol-phosphate_cytosolic + AICAR_cytosolic  (cytoplasm)

877. D-erythro-1-(Imidazol-4-yl)glycerol 3-phosphate hydro-lyase (rxn02473), EC 4.2.1.19
   D-erythro-imidazol-glycerol-phosphate_cytosolic => H2O_cytosolic + imidazole-acetol-phosphate_cytosolic  (cytoplasm)

878. Succinyl-CoA:2,3,4,5-tetrahydropyridine-2,6-dicarboxylate (rxn03031_THDPS), EC 2.3.1.117
   H2O_cytosolic + Succinyl-CoA_cytosolic + tetrahydrodipicolinate_cytosolic => CoA_cytosolic + N-Succinyl-L-2-amino-6-oxopimelate_cytosolic  (cytoplasm)

879. UDP-2,3-bis(3-hydroxytetradecanoyl)glucosamine diphosphatase (rxn03130), EC 3.6.1.54
   H2O_cytosolic + UDP-2-3-bis3-hydroxytetradecanoylglucosamine_cytosolic => UMP_cytosolic + Lipid-X_cytosolic  (cytoplasm)

880. UDP-N-acetylglucosamine:undecaprenylphosphate N-acetylglucosamine -1-phosphate transferase (rxn08040), EC 2.7.8.33
   UDP-N-acetylglucosamine_cytosolic + Undecaprenylphosphate_cytosolic <=> UMP_cytosolic + Undecaprenyl-diphospho-N-acetyl-glucosamine_cytosolic  (cytoplasm)

881. alpha-ribazole 5-phosphate phosphatase (rxn03150), EC 3.1.3.73
   H2O_cytosolic + alpha-Ribazole-5'-phosphate_cytosolic => Phosphate_cytosolic + H_cytosolic + alpha-Ribazole_cytosolic  (cytoplasm)

882. 4a-hydroxytetrahydrobiopterin hydro-lyase (rxn03236), EC 4.2.1.96
   4a-Hydroxytetrahydrobiopterin_cytosolic <=> H2O_cytosolic + Dihydrobiopterin_cytosolic  (cytoplasm)

883. O-Phospho-4-hydroxy-L-threonine phospho-lyase (adding water) (rxn03446), EC 4.2.3.1
   H2O_cytosolic + 4-Phosphonooxy-threonine_cytosolic => Phosphate_cytosolic + H_cytosolic + 4-Hydroxy-L-threonine_cytosolic  (cytoplasm)

884. D-glycero-D-manno-heptose 1,7-bisphosphate phosphatase (rxn03919), EC 3.1.3.82
   H2O_cytosolic + D-Glycero-D-manno-heptose1-7-bisphosphate_cytosolic => Phosphate_cytosolic + H_cytosolic + D-Glycero-D-manno-heptose1-phosphate_cytosolic  (cytoplasm)

885. rxn04132
   H2O_cytosolic + 5-Hydroxyisourate_cytosolic => CO2_cytosolic + (R)_Allantoin  (cytoplasm)

886. rxn04133
   H2O_cytosolic + 5-Hydroxyisourate_cytosolic => CO2_cytosolic + Allantoin_cytosolic  (cytoplasm)

887. carbamate hydro-lyase (rxn05063), EC 4.2.1.104
   H2O_cytosolic + Cyanate_cytosolic => Carbamate_cytosolic  (cytoplasm)

888. Orthophosphate-ABC transport (rxn05145_PIabc), EC 3.6.3.27, 3.A.1.7.-, 7.3.2.1
   H2O_cytosolic [cytoplasm] + ATP_cytosolic [cytoplasm] + Phosphate_extracellular [extracellular] => 2 Phosphate_cytosolic [cytoplasm] + H_cytosolic [cytoplasm] + ADP_cytosolic [cytoplasm]

889. Manganese-ABC transport (rxn05149), EC 3.6.3.35, 3.A.1.15.-, 7.2.2.c
   H2O_cytosolic [cytoplasm] + ATP_cytosolic [cytoplasm] + Mn2_extracellular [extracellular] => Phosphate_cytosolic [cytoplasm] + H_cytosolic [cytoplasm] + ADP_cytosolic [cytoplasm] + Mn2_cytosolic [cytoplasm]

890. Zinc-ABC transport (rxn05150), EC 3.A.1.15.-, 7.2.2.s
   H2O_cytosolic [cytoplasm] + ATP_cytosolic [cytoplasm] + Zn2_extracellular [extracellular] => Phosphate_cytosolic [cytoplasm] + H_cytosolic [cytoplasm] + ADP_cytosolic [cytoplasm] + Zn2_cytosolic [cytoplasm]

891. Cobalt-ABC transport (rxn05166)
   H2O_cytosolic [cytoplasm] + ATP_cytosolic [cytoplasm] + Co2_extracellular [extracellular] => Phosphate_cytosolic [cytoplasm] + H_cytosolic [cytoplasm] + ADP_cytosolic [cytoplasm] + Co2_cytosolic [cytoplasm]

892. Spermidine-ABC transport (rxn05175), EC 3.6.3.31
   H2O_cytosolic [cytoplasm] + ATP_cytosolic [cytoplasm] + Spermidine_extracellular [extracellular] => Phosphate_cytosolic [cytoplasm] + H_cytosolic [cytoplasm] + ADP_cytosolic [cytoplasm] + Spermidine_cytosolic [cytoplasm]

893. D-Methionine-ABC transport (rxn05183), EC 7.4.2.j
   H2O_cytosolic [cytoplasm] + ATP_cytosolic [cytoplasm] + D-Methionine_extracellular [extracellular] => Phosphate_cytosolic [cytoplasm] + H_cytosolic [cytoplasm] + ADP_cytosolic [cytoplasm] + D-Methionine_cytosolic [cytoplasm]

894. Vitamin ABC transport (rxn05187)
   H2O_cytosolic [cytoplasm] + ATP_cytosolic [cytoplasm] + Vitamin-B12_extracellular [extracellular] => Phosphate_cytosolic [cytoplasm] + H_cytosolic [cytoplasm] + ADP_cytosolic [cytoplasm] + Vitamin-B12_cytosolic [cytoplasm]

895. Ferrichrome ABC transport (rxn05188)
   H2O_cytosolic [cytoplasm] + ATP_cytosolic [cytoplasm] + Ferrichrome_extracellular [extracellular] => Phosphate_cytosolic [cytoplasm] + H_cytosolic [cytoplasm] + ADP_cytosolic [cytoplasm] + Ferrichrome_cytosolic [cytoplasm]

896. Fe3+-ABC transport (rxn05195), EC 3.6.3.30, 7.2.2.e
   H2O_cytosolic [cytoplasm] + ATP_cytosolic [cytoplasm] + fe3_extracellular [extracellular] => Phosphate_cytosolic [cytoplasm] + H_cytosolic [cytoplasm] + ADP_cytosolic [cytoplasm] + fe3_cytosolic [cytoplasm]

897. L-Methionine ABC transport (rxn05219), EC 3.6.3.22
   H2O_cytosolic [cytoplasm] + ATP_cytosolic [cytoplasm] + L-Methionine_extracellular [extracellular] => Phosphate_cytosolic [cytoplasm] + H_cytosolic [cytoplasm] + ADP_cytosolic [cytoplasm] + L-Methionine_cytosolic [cytoplasm]

898. 5-Methyltetrahydropteroyltri-L-glutamate:L-homocysteine (rxn03052), EC 2.1.1.14
   Homocysteine_cytosolic + 5-Methyltetrahydropteroyltri-L-glutamate_cytosolic <=> L-Methionine_cytosolic + Tetrahydropteroyltri-L-glutamate_cytosolic  (cytoplasm)

899. aminopeptidase (rxn12635), EC 3.4.13.18
   H2O_cytosolic + Gly-Met_cytosolic <=> L-Methionine_cytosolic + Glycine_cytosolic  (cytoplasm)

900. 5-Phospho-D-ribosylamine:glycine ligase (ADP-forming) (rxn02895), EC 6.3.4.13
   ATP_cytosolic + Glycine_cytosolic + 5-Phosphoribosylamine_cytosolic => Phosphate_cytosolic + H_cytosolic + ADP_cytosolic + GAR_cytosolic  (cytoplasm)

901. glycine oxidase (rxn07295), EC 1.4.3.19
   Glycine_cytosolic => 3 H_cytosolic + Iminoglycine_cytosolic  (cytoplasm)

902. glycine reversible transport via sodium symport (rxn10537)
   Na_extracellular [extracellular] + Glycine_extracellular [extracellular] <=> Na_cytosolic [cytoplasm] + Glycine_cytosolic [cytoplasm]

903. aminopeptidase (rxn12637), EC 3.4.13.18
   H2O_cytosolic + gly-asp-L_cytosolic <=> L-Aspartate_cytosolic + Glycine_cytosolic  (cytoplasm)

904. L-aspartate oxidase (rxn00338), EC 1.4.3.16
   O2_cytosolic + L-Aspartate_cytosolic => H_cytosolic + H2O2_cytosolic + Iminoaspartate_cytosolic  (cytoplasm)

905. IMP:L-aspartate ligase (GDP-forming) (rxn00838), EC 6.3.4.4
   GTP_cytosolic + L-Aspartate_cytosolic + IMP_cytosolic => Phosphate_cytosolic + 2 H_cytosolic + GDP_cytosolic + Adenylosuccinate_cytosolic  (cytoplasm)

906. L-Aspartate:2-oxoglutarate aminotransferase (rxn01270), EC 2.6.1.57, 2.6.1.78
   Oxaloacetate_cytosolic + Pretyrosine_cytosolic <=> L-Aspartate_cytosolic + Prephenate_cytosolic  (cytoplasm)

907. 1-(5-Phosphoribosyl)-5-amino-4-carboxyimidazole:L-aspartate ligase (rxn03147), EC 6.3.2.6
   ATP_cytosolic + L-Aspartate_cytosolic + 5'-Phosphoribosyl-4-carboxy-5-aminoimidazole_cytosolic => Phosphate_cytosolic + 2 H_cytosolic + ADP_cytosolic + SAICAR_cytosolic  (cytoplasm)

908. aminopeptidase (rxn12645)
   H2O_cytosolic + gly-asn-L_cytosolic <=> Glycine_cytosolic + L-Asparagine_cytosolic  (cytoplasm)

909. aminopeptidase (rxn12646), EC 3.4.13.18
   H2O_cytosolic + Gly-Gln_cytosolic <=> L-Glutamine_cytosolic + Glycine_cytosolic  (cytoplasm)